Dioxin degradation in Borrelia turicatae (strain 91E135)
Subsystem of Path2Models BMID000000140998, a genome-scale metabolic model of Borrelia turicatae (strain 91E135). It holds 1 reaction.
The model assigns no subsystems; reactions are grouped by the KEGG pathway of their KEGG reaction, so a group may be only a fragment of its pathway. Arrows are two-way because the pipeline did not curate directions.

1. acetaldehyde:NAD+ oxidoreductase (CoA-acetylating) (MNXR353_i), EC 1.2.1.10
   H(+) + NADH(2-) + acetyl-CoA(4-) <-> CoA + acetaldehyde + NAD(+)  (intracellular)